Lactobacillus_jensenii_269-3_RAST_fbamodel_SEED_model (opencobra/COBRA.papers): Peptidoglycan biosynthesis
Organism: Lactobacillus jensenii
7 reactions and 5 genes.
The model file names no subsystems; reactions are grouped by the subsystem or pathway that their identifiers have in BiGG, VMH, KEGG or MetaCyc, so a group may be only a fragment of its pathway.

1. UDP-N-acetylmuramoyl-L-alanyl-D-glutamyl-L-lysine:alanyl-D-alanine, EC 6.3.2.10
   ATP + Ala-Ala + UDP-N-acetylmuramoyl-L-alanyl-gamma-D-glutamyl-L-lysine -> ADP + Phosphate + H+ + UDPMurAc(oyl-L-Ala-D-gamma-Glu-L-Lys-D-Ala-D-Ala)  (cytosol_0)
   Genes: Lactobacillus_jensenii_269-3.RAST.CDS.1399

2. UDPMurAcoyl L Ala D gamma Glu L Lys D Ala D Ala undecaprenyl phosphate phospho N acetylmuramoyl pentapeptide transferase, EC 2.7.8.13
   Undecaprenylphosphate + UDPMurAc(oyl-L-Ala-D-gamma-Glu-L-Lys-D-Ala-D-Ala) <-> UMP + MurAc(oyl-L-Ala-D-gamma-Glu-L-Lys-D-Ala-D-Ala)-diphospho- undecaprenol  (cytosol_0)
   Genes: Lactobacillus_jensenii_269-3.RAST.CDS.727

3. UDP N acetylmuramoyl L alanyl gamma D glutamyl meso 2 6 diaminopimeloyl D alanyl D alanine undecaprenyl phosphate phospho N acetylmuramoyl pentapeptide transferase, EC 2.7.8.13
   Undecaprenylphosphate + UDP-N-acetylmuramoyl-L-alanyl-D-glutamyl-6-carboxy-L-lysyl-D-alanyl- D-alanine <-> UMP + Undecaprenyl-diphospho-N-acetylmuramoyl-L-alanyl-D-glutamyl-meso-2-6-diaminopimeloyl-D-alanyl-D-alanine  (cytosol_0)
   Genes: Lactobacillus_jensenii_269-3.RAST.CDS.727

4. UDP N acetyl D glucosamine undecaprenyl diphospho N acetylmuramoyl L alanyl gamma D glutamyl meso 2 6 diaminopimeloyl D alanyl D alanine 4 beta N acetylglucosaminlytransferase, EC 2.4.1.227
   UDP-N-acetylglucosamine + Undecaprenyl-diphospho-N-acetylmuramoyl-L-alanyl-D-glutamyl-meso-2-6-diaminopimeloyl-D-alanyl-D-alanine <-> UDP + Undecaprenyl-diphospho-N-acetylmuramoyl--N-acetylglucosamine-L-ala-D-glu-meso-2-6-diaminopimeloyl-D-ala-D-ala  (cytosol_0)
   Genes: Lactobacillus_jensenii_269-3.RAST.CDS.725

5. UDP N acetyl D glucosamine N acetyl alpha D muramyloyl L Ala gamma D Glu L Lys D Ala D Ala diphosphoundecaprenol 4 beta N acetylglucosaminlytransferase, EC 2.4.1.227
   UDP-N-acetylglucosamine + MurAc(oyl-L-Ala-D-gamma-Glu-L-Lys-D-Ala-D-Ala)-diphospho- undecaprenol <-> UDP + Undecaprenyl-diphospho-N-acetylmuramoyl-(N-acetylglucosamine)-L-alanyl-gamma-D-glutamyl-L-lysyl-D-alanyl-D-alanine  (cytosol_0)
   Genes: Lactobacillus_jensenii_269-3.RAST.CDS.725

6. Undecaprenyl diphospho N acetylmuramoyl N acetylglucosamine L alanyl gamma D glutamyl L lysyl D alanyl D alanine ammonia ligase ADP forming, EC 6.3.5.-
   ATP + NH3 + Undecaprenyl-diphospho-N-acetylmuramoyl-(N-acetylglucosamine)-L-alanyl-gamma-D-glutamyl-L-lysyl-D-alanyl-D-alanine -> ADP + Phosphate + H+ + Undecaprenyl-diphospho-N-acetylmuramoyl-(N-acetylglucosamine)-L-alanyl-D-isoglutaminyl-L-lysyl-D-alanyl-D-alanine  (cytosol_0)
   Genes: Lactobacillus_jensenii_269-3.RAST.CDS.1465

7. Undecaprenyl-diphosphate phosphohydrolase, EC 3.6.1.27
   H2O + Bactoprenyl diphosphate -> Phosphate + 2 H+ + Undecaprenylphosphate  (cytosol_0)
   Genes: Lactobacillus_jensenii_269-3.RAST.CDS.1245